erythritol biosynthesis I in an organism or community that the file does not name
Subsystem of MGYG000316505.gff (ParkinsonLab/ChickenGIT_modeling), a genome-scale metabolic model of an organism or community that the file does not name. It holds 4 reactions and 3 genes.

1. Ethanol:NADP+ oxidoreductase (rxn00536_c0), EC 1.1.1.2
   NADP + Ethanol <-> H+ + Acetaldehyde + NADPH  (cytosol)
   Genes: MGYG000316505_12_24173_25327 or MGYG000316505_15_46683_45508 or MGYG000316505_21_19353_21908

2. Glycerol:NADP+ oxidoreductase (rxn00765_c0), EC 1.1.1.2
   NADP + Glycerol <-> H+ + NADPH + D-Glyceraldehyde  (cytosol)
   Genes: MGYG000316505_12_24173_25327 or MGYG000316505_15_46683_45508 or MGYG000316505_21_19353_21908

3. indole-3-ethanol:NADP+ oxidoreductase (rxn01939_c0), EC 1.1.1.2
   NADP + Tryptophol <-> H+ + NADPH + Indoleacetaldehyde  (cytosol)
   Genes: MGYG000316505_12_24173_25327 or MGYG000316505_15_46683_45508 or MGYG000316505_21_19353_21908

4. 6-Hydroxyhexanoate:NADP+ oxidoreductase (rxn03546_c0), EC 1.1.1.2
   NADP + 6-Hydroxyhexanoate <-> H+ + NADPH + 6-Oxohexanoate  (cytosol)
   Genes: MGYG000316505_12_24173_25327 or MGYG000316505_15_46683_45508 or MGYG000316505_21_19353_21908

Genes: MGYG000316505_12_24173_25327, MGYG000316505_15_46683_45508, MGYG000316505_21_19353_21908